Cardiolipin Biosynthesis CL(18:4(6Z,9Z,12Z,15Z)/20:4(5Z,8Z,11Z,14Z)/22:6(4Z,7Z,10Z,13Z,16Z,19Z)/18:0) (SMP0298315)

Organism: Mus musculus
Category: Metabolite Pathway / Metabolic

Description:
Cardiolipin (CL) is an important component of the inner mitochondrial membrane where it constitutes about 20% of the total lipid composition. It is essential for the optimal function of numerous enzymes that are involved in mitochondrial energy metabolism (Wikipedia). Cardiolipin biosynthesis occurs mainly in the mitochondria, but there also exists an alternative synthesis route for CDP-diacylglycerol that takes place in the endoplasmic reticulum. This second route may supplement this pathway. All membrane-localized enzymes are coloured dark green in the image. First, dihydroxyacetone phosphate (or glycerone phosphate) from glycolysis is used by the cytosolic enzyme glycerol-3-phosphate dehydrogenase [NAD(+)] to synthesize sn-glycerol 3-phosphate. Second, the mitochondrial outer membrane enzyme glycerol-3-phosphate acyltransferase esterifies an acyl-group to the sn-1 position of sn-glycerol 3-phosphate to form 1-acyl-sn-glycerol 3-phosphate (lysophosphatidic acid or LPA). Third, the enzyme 1-acyl-sn-glycerol-3-phosphate acyltransferase converts LPA into phosphatidic acid (PA or 1,2-diacyl-sn-glycerol 3-phosphate) by esterifying an acyl-group to the sn-2 position of the glycerol backbone. PA is then transferred to the inner mitochondrial membrane to continue cardiolipin synthesis. Fourth, magnesium-dependent phosphatidate cytidylyltransferase catalyzes the conversion of PA into CDP-diacylglycerol. Fifth, CDP-diacylglycerol--glycerol-3-phosphate 3-phosphatidyltransferase synthesizes phosphatidylglycerophosphate (PGP). Sixth, phosphatidylglycerophosphatase and protein-tyrosine phosphatase dephosphorylates PGP to form phosphatidylglycerol (PG). Last, cardiolipin synthase catalyzes the synthesis of cardiolipin by transferring a phosphatidyl group from a second CDP-diacylglycerol to PG. It requires a divalent metal cation cofactor.

Reactions among these elements:
1. Dihydroxyacetone phosphate + NADH => Glycerol 3-phosphate + NAD; catalyst: Glycerol-3-phosphate dehydrogenase [NAD(+)], cytoplasmic (Gpd1)
2. Stearidonoyl-CoA + Glycerol 3-phosphate => Coenzyme A + LysoPA(18:4(6Z,9Z,12Z,15Z)/0:0); catalyst: Glycerol-3-phosphate acyltransferase (Gpam)
3. LysoPA(18:4(6Z,9Z,12Z,15Z)/0:0) + Arachidonyl-CoA => Coenzyme A + PA(18:4(6Z,9Z,12Z,15Z)/20:4(5Z,8Z,11Z,14Z)); catalyst: 1-Acyl-sn-glycerol-3-phosphate acyltransferase epsilon

Proteins:
Glycerol-3-phosphate dehydrogenase [NAD(+)], cytoplasmic (Gpd1, P13707); Glycerol-3-phosphate dehydrogenase [NAD(+)], cytoplasmic (Gpd1, Q5DTS5); 1-Acyl-sn-glycerol-3-phosphate acyltransferase epsilon (Agpat5, Q9D1E8); 1-acyl-sn-glycerol-3-phosphate acyltransferase epsilon (Agpat5, Q8CGN6); Phosphatidate cytidylyltransferase 2 (Cds2, Q99L43); Phosphatidate cytidylyltransferase 2 (Cds2, Q6NSU1); CDP-diacylglycerol--glycerol-3-phosphate 3-phosphatidyltransferase, mitochondrial (Pgs1, Q8BHF7); CDP-diacylglycerol--glycerol-3-phosphate 3-phosphatidyltransferase, mitochondrial (Pgs1, Q8R4R7); Phosphatidylglycerophosphatase and protein-tyrosine phosphatase 1 (Ptpmt1, Q66GT5); Phosphatidylglycerophosphatase and protein-tyrosine phosphatase 1 (Ptpmt1, Q9D622); Glycerol-3-phosphate acyltransferase; Cardiolipin synthase

Genes in the diagram:
Gpam, Crls1

Metabolites:
Arachidonyl-CoA; CDP-DG(22:6(4Z,7Z,10Z,13Z,16Z,19Z)/18:0); Coenzyme A; Cytidine monophosphate; Cytidine triphosphate; Dihydroxyacetone phosphate; Glycerol 3-phosphate; Hydrogen Ion; LysoPA(18:4(6Z,9Z,12Z,15Z)/0:0); NAD; NADH; PA(18:4(6Z,9Z,12Z,15Z)/20:4(5Z,8Z,11Z,14Z)); PG(16:0/16:0); Phosphate; Pyrophosphate; Stearidonoyl-CoA; Water

References:
PMID 3027100, PMID 3755721, PMID 3015943, PMID 1721057, PMID 16682971, PMID 16141072